NAD metabolism in Ruminococcaceae nov ERR1022311
Subsystem of AGORA2 Ruminococcaceae nov ERR1022311, a genome-scale metabolic model of Ruminococcaceae nov ERR1022311, version 2.01. It holds 14 reactions and 10 genes.

1. L-aspartate oxidase, EC 1.4.3.16
   L-aspartate + Water + O2 → Hydrogen peroxide + Ammonium + Oxaloacetate  (cytosol)
   Genes: ERR1022311.contigs.RAST.CDS.2649
   MetaNetX MNXR81763

2. L-aspartate oxidase, EC 1.4.3.16
   L-aspartate + Fumarate → proton + Iminoaspartate + Succinate  (cytosol)

3. quinolinate synthase, EC 4.1.99.-
   Dihydroxyacetone phosphate + Iminoaspartate → 2 Water + hydrogenphosphate + quinolinate(2-)  (cytosol)
   Genes: ERR1022311.contigs.RAST.CDS.2650
   MetaNetX MNXR84092

4. Nicotinate-Nucleotide Diphosphorylase (Carboxylating), EC 2.4.2.19
   2 proton + 5-Phospho-alpha-D-ribose 1-diphosphate + quinolinate(2-) → Carbon dioxide + Nicotinate D-ribonucleotide + Diphosphate  (cytosol)
   Genes: ERR1022311.contigs.RAST.CDS.2648
   Rhea 12736; KEGG R03348; MetaNetX MNXR101980

5. Nicotinate-Nucleotide Adenylyltransferase, EC 2.7.7.1, 2.7.7.18
   ATP + proton + Nicotinate D-ribonucleotide → Deamino-NAD+ + Diphosphate  (cytosol)
   Genes: ERR1022311.contigs.RAST.CDS.2030
   Rhea 22863; KEGG R03005; MetaNetX MNXR101978

6. NAD synthase (nh3), EC 6.3.1.5, 6.3.5.1
   ATP + Deamino-NAD+ + Ammonium → AMP + proton + Nicotinamide adenine dinucleotide + Diphosphate  (cytosol)
   Genes: ERR1022311.contigs.RAST.CDS.2568
   Rhea 21191; KEGG R00189; MetaNetX MNXR101897

7. NAD Synthase (Glutamine-Hydrolysing), EC 6.3.5.1
   ATP + Deamino-NAD+ + L-glutamine + Water → AMP + L-glutamate + proton + Nicotinamide adenine dinucleotide + Diphosphate  (cytosol)
   Genes: ERR1022311.contigs.RAST.CDS.2568
   Rhea 24387; KEGG R00257; MetaNetX MNXR97678

8. Nicotinate-nucleotide dimethylbenzimidazole phosphoribosyltransferase, EC 2.4.2.21
   5,6-Dimethylbenzimidazole + Nicotinate D-ribonucleotide → N1-(5-Phospho-alpha-D-ribosyl)-5,6-dimethylbenzimidazole + proton + Nicotinate  (cytosol)
   Genes: ERR1022311.contigs.RAST.CDS.1045
   MetaNetX MNXR3837

9. NAPRTase, EC 2.4.2.11
   proton + Nicotinate + 5-Phospho-alpha-D-ribose 1-diphosphate → Nicotinate D-ribonucleotide + Diphosphate  (cytosol)
   Genes: ERR1022311.contigs.RAST.CDS.2593
   MetaNetX MNXR101910

10. Nicotinate D-Ribonucleotide Phosphohydrolase, EC 3.1.3.-, 3.1.3.5
   Water + Nicotinate D-ribonucleotide → Nicotinate D-ribonucleoside + hydrogenphosphate  (cytosol)
   Genes: ERR1022311.contigs.RAST.CDS.2024
   Rhea 30938; KEGG R03346; MetaNetX MNXR102027

11. L-aspartate oxidase, EC 1.4.3.16
   L-aspartate + O2 → Hydrogen peroxide + proton + Iminoaspartate  (cytosol)
   Genes: ERR1022311.contigs.RAST.CDS.2649
   MetaNetX MNXR81767

12. NAD Kinase, EC 2.7.1.23
   ATP + Nicotinamide adenine dinucleotide → ADP + proton + Nicotinamide adenine dinucleotide phosphate  (cytosol)
   Genes: ERR1022311.contigs.RAST.CDS.592
   Rhea 18632; KEGG R00104; MetaNetX MNXR101882

13. NAD kinase (dTTP), EC 2.7.1.23
   dTTP + Nicotinamide adenine dinucleotide → dTDP + proton + Nicotinamide adenine dinucleotide phosphate  (cytosol)
   Genes: ERR1022311.contigs.RAST.CDS.592
   MetaNetX MNXR94325

14. nicotinamidase, EC 3.5.1.19
   Water + Nicotinamide → Nicotinate + Ammonium  (cytosol)
   Genes: ERR1022311.contigs.RAST.CDS.1296
   MetaNetX MNXR83458